Model Exported from COBRA Toolbox (emilpaulitz/PCM): Phenylalanine, tyrosine and tryptophan biosynthesis
Organism: an organism or community that the file does not name
16 reactions and 20 genes.

1. L-arogenate:NADP+ oxidoreductase (R00733), EC 1.3.1.78
   NADP+ + Arogenate → NADPH + CO2, carbon dioxide + L-Tyrosine  (chloroplast)
   Genes: ATZin9_1G24460
   Rhea 15417, 15418; KEGG R00733; MetaNetX MNXR106659

2. prephenate hydro-lyase (decarboxylating; phenylpyruvate-forming) (R01373), EC 4.2.1.91, 4.2.1.51
   H+, proton + Prephenate ⇌ H2O, water + CO2, carbon dioxide + Phenylpyruvate  (chloroplast)
   Genes: ATZin9_1G17080 or ATZin9_2G28340 or ATZin9_3G16950 or ATZin9_5G29300
   Rhea 21648, 21649; KEGG R01373; MetaNetX MNXR151441

3. chorismate pyruvate-lyase (amino-accepting; anthranilate-forming) (R00985), EC 4.1.3.27
   Ammonia + Chorismate ⇌ H2O, water + Pyruvate + H+, proton + Anthranilate  (chloroplast)
   Genes: ATZin9_5G56190
   KEGG R00985; MetaNetX MNXR152986

4. (1S,2R)-1-C-(indol-3-yl)glycerol 3-phosphate D-glyceraldehyde-3-phosphate-lyase (R02340), EC 4.2.1.20, 4.1.2.8
   Indoleglycerol phosphate ⇌ 2 H+, proton + Glyceraldehyde 3-phosphate + Indole  (chloroplast)
   Genes: (ATZin9_3G49900 and (ATZin9_4G34570 or ATZin9_5G53250)) or (ATZin9_3G49900 and (ATZin9_4G34570 or ATZin9_5G53250))
   Rhea 14081, 14082; KEGG R02340; MetaNetX MNXR151536

5. N-(5-Phospho-beta-D-ribosyl)anthranilate ketol-isomerase (R03509), EC 5.3.1.24
   3 H+, proton + N-(5-Phospho-D-ribosyl)anthranilate → 1-(2-Carboxyphenylamino)-1-deoxy-D-ribulose 5-phosphate  (chloroplast)
   Genes: ATZin9_1G36120 or ATZin9_5G14360
   Rhea 21540, 21541; KEGG R03509; MetaNetX MNXR103156

6. 1-(2-Carboxyphenylamino)-1-deoxy-D-ribulose-5-phosphate carboxy-lyase(cyclizing) (R03508), EC 4.1.1.48
   1-(2-Carboxyphenylamino)-1-deoxy-D-ribulose 5-phosphate → H2O, water + CO2, carbon dioxide + Indoleglycerol phosphate  (chloroplast)
   Genes: ATZin9_2G14210
   Rhea 23476, 23477; KEGG R03508; MetaNetX MNXR145290

7. L-serine hydro-lyase [adding 1-C-(indol-3-yl)glycerol 3-phosphate; L-tryptophan and glyceraldehyde-3-phosphate-forming] (R02722), EC 4.2.1.20
   Serine + Indoleglycerol phosphate → H2O, water + L-Tryptophan + 2 H+, proton + Glyceraldehyde 3-phosphate  (chloroplast)
   Genes: (ATZin9_3G49900 and (ATZin9_4G34570 or ATZin9_5G53250)) or (ATZin9_3G49900 and (ATZin9_4G34570 or ATZin9_5G53250))
   Rhea 10532, 10533; KEGG R02722; MetaNetX MNXR146414

8. AGN dehydratase (AGNDA_h), EC 4.2.1.91
   H+, proton + Arogenate → H2O, water + CO2, carbon dioxide + Phenylalanine  (chloroplast)
   Genes: ATZin9_1G17080 or ATZin9_2G28340 or ATZin9_3G16950 or ATZin9_5G29300
   Rhea 12536, 12537; KEGG R00691; MetaNetX MNXR95958

9. L-Phenylalanine:2-oxoglutarate aminotransferase (R00694), EC 2.6.1.1, 2.6.1.9
   alpha-Ketoglutarate, 2-Oxoglutarate + Phenylalanine ⇌ Glutamate + Phenylpyruvate  (chloroplast)
   Genes: ATZin9_2G23190 or ATZin9_4G39400
   Rhea 25152, 25153; KEGG R00694; MetaNetX MNXR126234

10. L-arogenate:2-oxoglutarate aminotransferase (R07276), EC 2.6.1.79
   alpha-Ketoglutarate, 2-Oxoglutarate + Arogenate ⇌ Glutamate + Prephenate  (chloroplast)
   Genes: ATZin9_2G23190
   Rhea 22880, 22881; KEGG R07276; MetaNetX MNXR149850

11. Chorismate pyruvatemutase (R01715), EC 5.4.99.5
   Chorismate ⇌ Prephenate  (chloroplast)
   Genes: ATZin9_3G37990
   Rhea 13897, 13898; KEGG R01715; MetaNetX MNXR153200

12. prephenate:NADP+ oxidoreductase(decarboxylating) (R01730), EC 1.3.1.13
   NADP+ + H+, proton + Prephenate → NADPH + CO2, carbon dioxide + 3-(4-Hydroxyphenyl)pyruvate  (chloroplast)
   Rhea 21640, 21641; KEGG R01730; MetaNetX MNXR146106
   Note: Imported from aragem model, gpr from Uniprot

13. L-arogenate:2-oxoglutarate aminotransferase (R01731), EC 2.6.1.57, 2.6.1.78
   Oxaloacetate + Arogenate ⇌ Aspartate + Prephenate  (chloroplast)
   Genes: At2g22250
   Rhea 20445, 20446; KEGG R01731; MetaNetX MNXR147400
   Note: Imported from aragem model, gpr from Uniprot

14. L-serine hydro-lyase (adding indole; L-tryptophan-forming) (R00674), EC 4.2.1.20
   Serine + Indole → H2O, water + L-Tryptophan  (chloroplast)
   Genes: (ATZin9_3G49900 and (ATZin9_4G34570 or ATZin9_5G53250)) or (ATZin9_3G49900 and (ATZin9_4G34570 or ATZin9_5G53250))
   Rhea 26434, 26435; KEGG R00674; MetaNetX MNXR146597

15. N-(5-Phospho-D-ribosyl)anthranilate:pyrophosphate phosphoribosyl-transferase (R01073), EC 2.4.2.18
   Diphosphate, Pyrophosphate + N-(5-Phospho-D-ribosyl)anthranilate ⇌ Anthranilate + 5-Phosphoribosyl 1-pyrophosphate  (chloroplast)
   Genes: ATZin9_5G25600
   Rhea 11768, 11769; KEGG R01073; MetaNetX MNXR190678

16. Chorismate pyruvate-lyase (amino-accepting) (R00986), EC 4.1.3.27
   Glutamine + Chorismate → Pyruvate + Glutamate + H+, proton + Anthranilate  (chloroplast)
   Genes: (ATZin9_5G56190 and ATZin9_2G30110 and At3g55870 and ATZin9_5G56190) or (ATZin9_5G56190 and ATZin9_2G30110 and At3g55870 and ATZin9_5G56190) or (ATZin9_5G56190 and ATZin9_2G30110 and At3g55870 and ATZin9_5G56190) or (ATZin9_5G56190 and ATZin9_2G30110 and At5g05730 and ATZin9_5G56190) or (ATZin9_5G56190 and ATZin9_2G30110 and At5g05730 and ATZin9_5G56190) or (ATZin9_5G56190 and ATZin9_2G30110 and At5g05730 and ATZin9_5G56190)
   Rhea 21732, 21733; KEGG R00986; MetaNetX MNXR95843
   Note: GPR curated from Uniprot stating that this enzyme is aheterotetramer, and a phylogenetic tree from an MSA of allgenes from KEGG associated to this reaction to find out whichof the genes not manually curated in Uniprot is an isoform ofwhich manually curated subunit.